Bacterial secretion system - Corynebacterium pseudotuberculosis 316
KEGG pathway cpg03070
Organism: Corynebacterium pseudotuberculosis 316 (Prokaryotes > Bacteria > Actinomycetota > Corynebacterium)
Derived from the reference map by orthology, which does not show that the pathway is active here.
Class: Environmental Information Processing > Membrane transport

[Genes]
- secD (CP316_06055): protein translocase subunit SecD [K03072]
- secF (CP316_06050): protein translocase subunit SecF [K03074]
- secE (CP316_01635): preprotein translocase subunit SecE [K03073]
- secG (CP316_05715): preprotein translocase subunit SecG [K03075]
- secY (CP316_02085): preprotein translocase subunit SecY [K03076]
- yajC (CP316_06060): preprotein translocase subunit YajC [K03210]
- yidC (CP316_10365): membrane protein insertase YidC [K03217]
- yidC (CP316_10845): membrane protein insertase YidC [K03217]
- secA (CP316_02750): preprotein translocase subunit SecA [K03070; EC 7.4.2.8]
- secA2 (CP316_05175): accessory Sec system translocase SecA2 [K03070; EC 7.4.2.8]
- ftsY (CP316_06875): signal recognition particle-docking protein FtsY [K03110]
- CP316_06860: signal recognition particle protein [K03106; EC 3.6.5.4]
- tatA (CP316_05350): twin-arginine translocase TatA/TatE family subunit [K03116]
- tatB (CP316_04125): Sec-independent protein translocase subunit TatB [K03117]
- tatC (CP316_05345): twin-arginine translocase subunit TatC [K03118]
